2702.446 (emmamglass/bacterialvaginosis_interactions): Cyanoamino acid metabolism
Organism: Gardnerella vaginalis
3 reactions and 2 genes.
The model file names no subsystems; reactions are grouped by the subsystem or pathway that their identifiers have in BiGG, VMH, KEGG or MetaCyc, so a group may be only a fragment of its pathway.
Identifiers like now:GBF35_11770 are KEGG genes, often of other species, which seem to stand in for this genome's matching genes.

1. (R)-Prunasin beta-D-glucohydrolase, EC 3.2.1.118
   H2O + (R)-Prunasin ⇌ Mandelonitrile + ALPHA-D-GLUCOSE  (cytosol)
   Genes: now:GBF35_11770 or noa:BKM31_32915

2. amygdalin beta-glucosidase, EC 3.2.1.117
   (R)-Prunasin + ALPHA-D-GLUCOSE ⇌ (R)-Amygdalin + H2O  (cytosol)
   Genes: now:GBF35_11770 or noa:BKM31_32915

3. rxn40387_c
   UDP-glucose + (R)-Prunasin ⇌ UDP + (R)-Amygdalin  (cytosol)

Genes: now:GBF35_11770, noa:BKM31_32915